A KEGG organism pathway
Organism: Bacillus thuringiensis BMB171 (Prokaryotes > Bacteria > Bacilli > Bacillus)
Derived from the reference map by orthology, which does not show that the pathway is active here.

Genes
- nth (BMB171_C1379): endonuclease III [K10773; EC 3.2.2.-, 4.2.99.18]
- ung (BMB171_C4992): uracil-DNA glycosylase [K03648; EC 3.2.2.27]
- mutY (BMB171_C0445): A/G-specific adenine glycosylase [K03575; EC 3.2.2.31]
- BMB171_C0763: 3-methyladenine DNA glycosylase [K03652; EC 3.2.2.21]
- mutM (BMB171_C4229): formamidopyrimidine-DNA glycosylase [K10563; EC 3.2.2.23, 4.2.99.18]
- BMB171_C0412: DNA-3-methyladenine glycosylase II [K01247; EC 3.2.2.21]
- alkA (BMB171_C3415): DNA-3-methyladenine glycosylase II [K01247; EC 3.2.2.21]
- alkA (BMB171_C3886): DNA-3-methyladenine glycosylase II [K01247; EC 3.2.2.21]
- BMB171_C1362: DNA polymerase [K21929; EC 3.2.2.27]
- exoA (BMB171_C3412): exodeoxyribonuclease III [K01142; EC 3.1.11.2]
- nfo (BMB171_C3950): endonuclease IV [K01151; EC 3.1.21.2]
- polA (BMB171_C4230): DNA polymerase I [K02335; EC 2.7.7.7]
- recJ (BMB171_C4072): single-stranded-DNA-specific exonuclease recJ [K07462; EC 3.1.-.-]
- ligA (BMB171_C0283): NAD-dependent DNA ligase LigA [K01972; EC 6.5.1.2]

Name of this pathway: Base excision repair - Bacillus thuringiensis BMB171
KEGG pathway btb03410
Class: Genetic Information Processing > Replication and repair

Base excision repair (BER) is the predominant DNA damage repair pathway for the processing of small base lesions, derived from oxidation and alkylation damages. BER is normally defined as DNA repair initiated by lesion-specific DNA glycosylases and completed by either of the two sub-pathways: short-patch BER where only one nucleotide is replaced and long-patch BER where 2-13 nucleotides are replaced. Each sub-pathway of BER relies on the formation of protein complexes that assemble at the site of the DNA lesion and facilitate repair in a coordinated fashion. This process of complex formation appears to provide an increase in specificity and efficiency to the BER pathway, thereby facilitating the maintenance of genome integrity by preventing the accumulation of highly toxic repair intermediates.
